Path2Models BMID000000141155: Propanoate metabolism
Organism: Burkholderia cenocepacia (strain HI2424)
26 reactions and 84 genes.
The model assigns no subsystems; reactions are grouped by the KEGG pathway of their KEGG reaction, so a group may be only a fragment of its pathway. Arrows are two-way because the pipeline did not curate directions.

1. Acetyl-CoA:acetyl-CoA C-acetyltransferase, EC 2.3.1.16, 2.3.1.9
   CoA + acetoacetyl-CoA(4-) ⇌ 2 acetyl-CoA(4-)  (intracellular)
   Genes: Bcen2424_0542 or Bcen2424_1790 or Bcen2424_1904 or Bcen2424_2772 or Bcen2424_5368 or Bcen2424_6232 or Bcen2424_6276

2. 3-Oxopropanoate:NAD+ oxidoreductase (decarboxylating, CoA-acetylating), EC 1.2.1.-, 1.2.1.18, 1.2.1.27
   CoA + 3-oxopropanoate + NAD(+) ⇌ NADH(2-) + CO(2) + acetyl-CoA(4-)  (intracellular)
   Genes: Bcen2424_1432 or Bcen2424_4047 or Bcen2424_4314 or Bcen2424_4961 or MetaCyc_GHR7_4121_MONOMER or MetaCyc_GHR7_4388_MONOMER or MetaCyc_GHR7_5035_MONOMER or MetaCyc_GHR7_1471_MONOMER

3. 3-Oxopropanoate:NADP+ oxidoreductase (decarboxylating, CoA-acetylating), EC 1.2.1.-, 1.2.1.18
   CO(2) + acetyl-CoA(4-) + NADPH ⇌ CoA + 3-oxopropanoate + NADP(+)  (intracellular)
   Genes: Bcen2424_1432 or Bcen2424_4047 or Bcen2424_4314 or Bcen2424_4961

4. L-Alanine:3-oxopropanoate aminotransferase, EC 2.6.1.18
   3-oxopropanoate + L-alanine zwitterion ⇌ beta-alanine zwitterion + pyruvate  (intracellular)
   Genes: Bcen2424_4313 or Bcen2424_5361 or Bcen2424_6399 or MetaCyc_GHR7_4387_MONOMER

5. beta-alanine:2-oxoglutarate aminotransferase, EC 2.6.1.19, 2.6.1.55
   3-oxopropanoate + L-glutamate ⇌ beta-alanine zwitterion + 2-oxoglutarate  (intracellular)
   Genes: Bcen2424_6399 or Bcen2424_5361 or Bcen2424_4313 or MetaCyc_GHR7_5441_MONOMER

6. (2S,3R)-3-hydroxybutane-1,2,3-tricarboxylate pyruvate-lyase (succinate-forming), EC 4.1.3.30
   pyruvate + succinate(2-) ⇌ (2S,3R)-3-hydroxybutane-1,2,3-tricarboxylate  (intracellular)
   Genes: Bcen2424_5517 or MetaCyc_GHR7_5597_MONOMER

7. (2S,3R)-3-Hydroxybutane-1,2,3-tricarboxylate hydro-lyase, EC 4.2.1.99
   (2S,3R)-3-hydroxybutane-1,2,3-tricarboxylate ⇌ (Z)-but-2-ene-1,2,3-tricarboxylate + H2O  (intracellular)
   Genes: Bcen2424_4695 or MetaCyc_GHR7_4002_MONOMER

8. 2-Hydroxybutane-1,2,3-tricarboxylate hydro-lyase, EC 4.2.1.79
   (2R,3S)-2-methylcitrate ⇌ (Z)-but-2-ene-1,2,3-tricarboxylate + H2O  (intracellular)
   Genes: Bcen2424_3929

9. 3-oxopropanoate:NADP+ oxidoreductase (CoA-malonylating), EC 1.2.1.-, 1.2.1.18, 1.2.1.75
   H(+) + malonyl-CoA(5-) + NADPH ⇌ CoA + 3-oxopropanoate + NADP(+)  (intracellular)
   Genes: Bcen2424_1432 or Bcen2424_4047 or Bcen2424_4314 or Bcen2424_4961

10. Acetyl-CoA:carbon-dioxide ligase (ADP-forming), EC 6.4.1.2
   H(+) + malonyl-CoA(5-) + ADP + phosphate ⇌ acetyl-CoA(4-) + ATP + bicarbonate  (intracellular)
   Genes: Bcen2424_0604 or Bcen2424_0605 or Bcen2424_2076 or Bcen2424_3961

11. Acetoacetate carboxy-lyase (acetone-forming), EC 4.1.1.4
   H(+) + acetoacetate ⇌ CO(2) + acetone  (intracellular)
   Genes: Bcen2424_5714

12. (S)-Methylmalonate semialdehyde:NAD+ oxidoreductase (CoA-propanoylating), EC 1.2.1.27
   CoA + NAD(+) + (S)-methylmalonate semialdehyde ⇌ NADH(2-) + CO(2) + propionyl-CoA(4-)  (intracellular)
   Genes: Bcen2424_1432 or Bcen2424_4047 or Bcen2424_4314 or Bcen2424_4961

13. (S)-methylmalonyl-CoA carboxy-lyase (propanoyl-CoA-forming), EC 4.1.1.41
   H(+) + (S)-methylmalonyl-CoA(5-) ⇌ CO(2) + propionyl-CoA(4-)  (intracellular)
   Genes: Bcen2424_0938

14. propanoyl-CoA:phosphate propanoyltransferase, EC 2.3.1.8, 2.3.1.n10
   CoA + propanoyl phosphate ⇌ propionyl-CoA(4-) + phosphate  (intracellular)
   Genes: Bcen2424_4872

15. Propionyladenylate:CoA propionyltransferase, EC 6.2.1.1, 6.2.1.17
   H(+) + AMP + propionyl-CoA(4-) ⇌ CoA + propanoyl-AMP(1-)  (intracellular)
   Genes: Bcen2424_1316 or Bcen2424_2191 or Bcen2424_4962 or Bcen2424_5130 or Bcen2424_6230 or Bcen2424_6401

16. ATP:propanoate adenylyltransferase, EC 2.8.3.1, 6.2.1.1, 6.2.1.17
   H(+) + ATP + propionate ⇌ diphosphate(3-) + propanoyl-AMP(1-)  (intracellular)
   Genes: Bcen2424_1316 or Bcen2424_2191 or Bcen2424_4962 or Bcen2424_5130 or Bcen2424_6230 or Bcen2424_6401

17. propanoyl-CoA:oxaloacetate C-propanoyltransferase (thioester-hydrolysing, 1-carboxyethyl-forming), EC 2.3.3.5, 4.1.3.31
   H2O + oxaloacetate + propionyl-CoA(4-) ⇌ H(+) + (2R,3S)-2-methylcitrate + CoA  (intracellular)
   Genes: Bcen2424_5516

18. Propanoyl-CoA:(acceptor) 2,3-oxidoreductase, EC 1.3.8.7, 1.3.99.3
   Electron-transferring flavoprotein + propionyl-CoA(4-) ⇌ a reduced electron-transfer flavoprotein + acryloyl-CoA(4-)  (intracellular)
   Genes: Bcen2424_4213 or Bcen2424_5844 or Bcen2424_6016 or Bcen2424_6174

19. 3-Hydroxypropionyl-CoA hydro-lyase, EC 4.2.1.116, 4.2.1.17
   H2O + acryloyl-CoA(4-) ⇌ 3-hydroxypropanoyl-CoA(4-)  (intracellular)
   Genes: Bcen2424_0176 or Bcen2424_0544 or Bcen2424_2911

20. 3-Oxopropanoate:NAD+ oxidoreductase (decarboxylating, CoA-acetylating), EC 1.2.1.18
   H(+) + NADH(2-) + (R)-methylmalonyl-CoA(5-) ⇌ CoA + NAD(+) + (S)-methylmalonate semialdehyde  (intracellular)
   Genes: Bcen2424_1432 or Bcen2424_4047 or Bcen2424_4314 or Bcen2424_4961

21. Propane-1,3-diol:NAD+ 1-oxidoreductase, EC 1.1.1.1, 1.1.1.202
   H(+) + NADH(2-) + propanal ⇌ propan-1-ol + NAD(+)  (intracellular)
   Genes: MetaCyc_GHR7_6522_MONOMER or MetaCyc_GHR7_6602_MONOMER or MetaCyc_GHR7_6789_MONOMER or MetaCyc_GHR7_3496_MONOMER or MetaCyc_GHR7_3611_MONOMER or MetaCyc_GHR7_3718_MONOMER or MetaCyc_GHR7_3878_MONOMER or MetaCyc_GHR7_4314_MONOMER or MetaCyc_GHR7_4478_MONOMER or MetaCyc_GHR7_4512_MONOMER or MetaCyc_GHR7_4597_MONOMER or MetaCyc_GHR7_4719_MONOMER or MetaCyc_GHR7_4741_MONOMER or MetaCyc_GHR7_4891_MONOMER or MetaCyc_GHR7_5165_MONOMER or MetaCyc_GHR7_5481_MONOMER or MetaCyc_GHR7_5806_MONOMER or MetaCyc_GHR7_5877_MONOMER or MetaCyc_GHR7_5915_MONOMER or MetaCyc_GHR7_506_MONOMER or MetaCyc_GHR7_664_MONOMER or MetaCyc_GHR7_1275_MONOMER or MetaCyc_GHR7_1376_MONOMER or MetaCyc_GHR7_1381_MONOMER or MetaCyc_GHR7_1822_MONOMER or MetaCyc_GHR7_2319_MONOMER or MetaCyc_GHR7_2357_MONOMER or MetaCyc_GHR7_2674_MONOMER or MetaCyc_GHR7_3175_MONOMER or MetaCyc_GHR7_3224_MONOMER or MetaCyc_GHR7_4080_MONOMER

22. glycerone-phosphate phosphate-lyase (methylglyoxal-forming), EC 4.2.3.3
   methylglyoxal + phosphate ⇌ glycerone phosphate  (intracellular)
   Genes: Bcen2424_2291 or MetaCyc_GHR7_2358_MONOMER

23. ATP:propanoate phosphotransferase, EC 2.7.2.1, 2.7.2.15
   ATP + propionate ⇌ propanoyl phosphate + ADP  (intracellular)
   Genes: Bcen2424_4871

24. 1-aminocyclopropane-1-carboxylate aminohydrolase (isomerizing), EC 3.5.99.7
   NH4(+) + 2-oxobutanoate ⇌ 1-aminocyclopropanecarboxylic acid zwitterion + H2O  (intracellular)
   Genes: Bcen2424_3374 or MetaCyc_GHR7_3446_MONOMER

25. Succinate:CoA ligase (ADP-forming), EC 6.2.1.4, 6.2.1.5
   ADP + phosphate + succinyl-CoA(5-) ⇌ CoA + succinate(2-) + ATP  (intracellular)
   Genes: Bcen2424_2648 or Bcen2424_2649

26. Succinate:CoA ligase (GDP-forming), EC 6.2.1.4
   H(+) + CoA + succinate(2-) + GTP ⇌ GDP(2-) + phosphate + succinyl-CoA(5-)  (intracellular)
   Genes: Bcen2424_2648 or Bcen2424_2649

Genes: Bcen2424_2648, Bcen2424_2649, Bcen2424_0542, Bcen2424_1790, Bcen2424_1904, Bcen2424_2772, Bcen2424_5368, Bcen2424_6232, Bcen2424_6276, Bcen2424_5714, Bcen2424_1432, Bcen2424_4047, Bcen2424_4314, Bcen2424_4961, Bcen2424_0176, Bcen2424_0544, Bcen2424_2911, MetaCyc_GHR7_4121_MONOMER, MetaCyc_GHR7_4388_MONOMER, MetaCyc_GHR7_5035_MONOMER, MetaCyc_GHR7_1471_MONOMER, Bcen2424_4313, Bcen2424_5361, Bcen2424_6399, MetaCyc_GHR7_4387_MONOMER, MetaCyc_GHR7_5441_MONOMER, Bcen2424_2291, MetaCyc_GHR7_2358_MONOMER, Bcen2424_0604, Bcen2424_0605, Bcen2424_2076, Bcen2424_3961, Bcen2424_4872, Bcen2424_3929, Bcen2424_4695, MetaCyc_GHR7_4002_MONOMER, Bcen2424_0938, Bcen2424_1316, Bcen2424_2191, Bcen2424_4962, Bcen2424_5130, Bcen2424_6230, Bcen2424_6401, Bcen2424_4871, Bcen2424_5517, MetaCyc_GHR7_5597_MONOMER, Bcen2424_5516, Bcen2424_4213, Bcen2424_5844, Bcen2424_6016, Bcen2424_6174, Bcen2424_3374, MetaCyc_GHR7_3446_MONOMER, MetaCyc_GHR7_6522_MONOMER, MetaCyc_GHR7_6602_MONOMER, MetaCyc_GHR7_6789_MONOMER, MetaCyc_GHR7_3496_MONOMER, MetaCyc_GHR7_3611_MONOMER, MetaCyc_GHR7_3718_MONOMER, MetaCyc_GHR7_3878_MONOMER, MetaCyc_GHR7_4314_MONOMER, MetaCyc_GHR7_4478_MONOMER, MetaCyc_GHR7_4512_MONOMER, MetaCyc_GHR7_4597_MONOMER, MetaCyc_GHR7_4719_MONOMER, MetaCyc_GHR7_4741_MONOMER, MetaCyc_GHR7_4891_MONOMER, MetaCyc_GHR7_5165_MONOMER, MetaCyc_GHR7_5481_MONOMER, MetaCyc_GHR7_5806_MONOMER, MetaCyc_GHR7_5877_MONOMER, MetaCyc_GHR7_5915_MONOMER, MetaCyc_GHR7_506_MONOMER, MetaCyc_GHR7_664_MONOMER, MetaCyc_GHR7_1275_MONOMER, MetaCyc_GHR7_1376_MONOMER, MetaCyc_GHR7_1381_MONOMER, MetaCyc_GHR7_1822_MONOMER, MetaCyc_GHR7_2319_MONOMER, MetaCyc_GHR7_2357_MONOMER, MetaCyc_GHR7_2674_MONOMER, MetaCyc_GHR7_3175_MONOMER, MetaCyc_GHR7_3224_MONOMER, MetaCyc_GHR7_4080_MONOMER